Pathway: Methane metabolism - Brachybacterium sp. P6-10-X1
KEGG pathway brx00680
Organism: Brachybacterium sp. P6-10-X1 (Prokaryotes > Bacteria > Actinomycetota > Brachybacterium)
Projected from a reference pathway through KEGG orthologs, so not all of it need apply to this organism.
Only part of this genome's gene assignments is listed here.
Class: Metabolism > Energy metabolism

[Formaldehyde assimilation, ribulose monophosphate pathway (module M00345, complete in this genome)]
1. D-Ribulose 5-phosphate + Formaldehyde => D-arabino-Hex-3-ulose 6-phosphate. Reaction R05338.
2. D-arabino-Hex-3-ulose 6-phosphate => D-Fructose 6-phosphate. Reaction R05339.
3. D-Fructose 6-phosphate => D-Fructose 1,6-bisphosphate. ATP + D-Fructose 6-phosphate <=> ADP + D-Fructose 1,6-bisphosphate (R00756, EC 2.7.1.11). Catalysed by 6-phosphofructokinase 2: BH708_07310.
4. D-Fructose 1,6-bisphosphate <=> D-Glyceraldehyde 3-phosphate. D-Fructose 1,6-bisphosphate <=> Glycerone phosphate + D-Glyceraldehyde 3-phosphate (R01068, EC 4.1.2.13). Catalysed by fructose-bisphosphate aldolase, class II: BH708_09465.

[Serine biosynthesis, glycerate-3P => serine (module M00020, partly present)]
1. 3-Phospho-D-glycerate => 3-Phosphonooxypyruvate. 3-Phospho-D-glycerate + NAD+ <=> 3-Phosphonooxypyruvate + NADH + H+ (R01513, EC 1.1.1.95). Catalysed by D-3-phosphoglycerate dehydrogenase / 2-oxoglutarate reductase: BH708_01375, BH708_05375, BH708_14075.
2. 3-Phosphonooxypyruvate => O-Phospho-L-serine. O-Phospho-L-serine + 2-Oxoglutarate <=> 3-Phosphonooxypyruvate + L-Glutamate (R04173, EC 2.6.1.52). Catalysed by phosphoserine aminotransferase: BH708_01205.
3. O-Phospho-L-serine => L-Serine. Reaction R00582.

[Further reactions]
  Glycine => L-Serine. 5,10-Methylenetetrahydrofolate + Glycine + H2O <=> Tetrahydrofolate + L-Serine (R00945, EC 2.1.2.1). Catalysed by glycine hydroxymethyltransferase: BH708_06905.
  Phosphoenolpyruvate => Oxaloacetate. Orthophosphate + Oxaloacetate <=> H2O + Phosphoenolpyruvate + CO2 (R00345, EC 4.1.1.31). Catalysed by phosphoenolpyruvate carboxylase: BH708_17475.
  Oxaloacetate => (S)-Malate. (S)-Malate + NAD+ <=> Oxaloacetate + NADH + H+ (R00342, EC 1.1.1.37). Catalysed by malate dehydrogenase: BH708_14835.
  Acetate <=> Acetyl phosphate. ATP + Acetate <=> ADP + Acetyl phosphate (R00315, EC 2.7.2.1). Catalysed by acetate kinase: BH708_18175.
  Acetyl phosphate <=> Acetyl-CoA. Acetyl-CoA + Orthophosphate <=> CoA + Acetyl phosphate (R00230, EC 2.3.1.8). Catalysed by phosphate acetyltransferase: BH708_18180.
  Acetate <=> Acetyl-CoA. ATP + Acetate + CoA <=> AMP + Diphosphate + Acetyl-CoA (R00235, EC 6.2.1.1). Catalysed by acetyl-CoA synthetase: BH708_00755, BH708_09940.
  (2R)-3-Sulfolactate => 3-Sulfopyruvate. (2R)-3-Sulfolactate + NAD+ <=> 3-Sulfopyruvate + NADH + H+ (R07136, EC 1.1.1.37). Catalysed by malate dehydrogenase: BH708_14835.
  D-Fructose 1,6-bisphosphate => D-Fructose 6-phosphate. D-Fructose 1,6-bisphosphate + H2O <=> D-Fructose 6-phosphate + Orthophosphate (R00762, EC 3.1.3.11). Catalysed by fructose-1,6-bisphosphatase II: BH708_14310.
  L-Serine => 5,10-Methylenetetrahydromethanopterin. L-Serine + 5,6,7,8-Tetrahydromethanopterin <=> 5,10-Methylenetetrahydromethanopterin + Glycine + H2O (R09099, EC 2.1.2.1). Catalysed by glycine hydroxymethyltransferase: BH708_06905.
  2-Phospho-D-glycerate <=> 3-Phospho-D-glycerate (R01518, EC 5.4.2.11). Catalysed by 2,3-bisphosphoglycerate-dependent phosphoglycerate mutase: BH708_18245.
  Formate => CO2. Formate + NAD+ <=> H+ + CO2 + NADH (R00519, EC 1.17.1.9). Catalysed by formate dehydrogenase major subunit: BH708_18585; formate dehydrogenase iron-sulfur subunit: BH708_18595.
  Pyruvate => Phosphoenolpyruvate. ATP + Pyruvate + H2O <=> AMP + Phosphoenolpyruvate + Orthophosphate (R00199, EC 2.7.9.2). Catalysed by pyruvate, water dikinase: BH708_10940, BH708_13005.

[Modules complete in this genome]
  Formaldehyde assimilation, ribulose monophosphate pathway (M00345)
